One subsystem of Automatically generated from KEGG database (eljungqvist/eciGEL), a genome-scale metabolic model of an organism or community that the file does not name: 3 reactions and 2 genes.

reaction | equation | compartment | EC | gene rule | PMID
4-hydroxybenzaldehyde:NAD+ oxidoreductase | H2O + NAD+ + 4-Hydroxybenzaldehyde -> NADH + 2 H+ + 4-Hydroxybenzoate | cytosol | 1.2.1.28, 1.2.1.64 | IB49_05715 | -
4-hydroxybenzaldehyde:NADP+ oxidoreductase | H2O + NADP+ + 4-Hydroxybenzaldehyde -> NADPH + 2 H+ + 4-Hydroxybenzoate | cytosol | 1.2.1.7, 1.2.1.96 | IB49_01455 | -
Benzaldehyde:NAD+ oxidoreductase | H2O + NAD+ + Benzaldehyde -> NADH + 2 H+ + Benzoate | cytosol | 1.2.1.28 | IB49_05715 | -

Genes: IB49_05715, IB49_01455

Subsystem: Toluene degradation, Aminobenzoate degradation